Protein Acetylation and Deacetylation in Bacteria|Methylcitrate cycle|Ketoisovalerate oxidoreductase|Pyruvate metabolism II: acetyl-CoA, acetogenesis from pyruvate in an organism or community that the file does not name
Subsystem of AAA027L17Balanced (celawson87/reverseEcology), a genome-scale metabolic model of an organism or community that the file does not name. It holds 3 reactions and 1 gene.

- CoA + Acetate + H+ + ATP ⇌ PPi + Acetyl-CoA + AMP in the cytoplasm. Acetate:CoA ligase (AMP-forming) (EC 6.2.1.1), encoded by AAA027L17_AnnotatedGenome.CDS.2016.
- H+ + ATP + Propionate → PPi + Propionyladenylate in the cytoplasm. Propanoate:CoA ligase (AMP-forming) (EC 6.2.1.1, 6.2.1.17), encoded by AAA027L17_AnnotatedGenome.CDS.2016.
- CoA + Propionyladenylate → Propionyl-CoA + AMP in the cytoplasm. Propinol adenylate:CoA ligase (AMP-forming) (EC 6.2.1.1, 6.2.1.17), encoded by AAA027L17_AnnotatedGenome.CDS.2016.